Gut microbiome atlas model msp_0473c: Fatty acid biosynthesis
Organism: [Clostridium] sp. 2789STDY5834874 & sp. 2789STDY5608885 (metagenomic species pangenome msp_0473c)
15 reactions.
The model file names no subsystems; reactions are grouped by the subsystem or pathway that their identifiers have in BiGG, VMH, KEGG or MetaCyc, so a group may be only a fragment of its pathway.

1. Acetyl-CoA:carbon-dioxide ligase (ADP-forming), EC 6.4.1.2
   ATP + Acetyl-CoA + H2CO3 <-> ADP + Phosphate + H+ + Malonyl-CoA  (cytosol)

2. (3R)-3-Hydroxypalmitoyl-[acyl-carrier-protein]:NADP+ oxidoreductase, EC 1.1.1.100, 2.3.1.85, 2.3.1.86
   NADPH + H+ + 3-oxohexadecanoyl-acp -> NADP + R-3-hydroxypalmitoyl-acyl-carrierprotein-  (cytosol)

3. (3R)-3-Hydroxyhexanoyl-[acyl-carrier-protein]:NADP+ oxidoreductase, EC 1.1.1.100, 2.3.1.85, 2.3.1.86
   NADPH + H+ + 3-Oxohexanoyl-[acp] -> NADP + D-3-Hydroxyhexanoyl-[acp]  (cytosol)

4. (3R)-3-Hydroxydecanoyl-[acyl-carrier-protein]:NADP+ oxidoreductase, EC 1.1.1.100, 2.3.1.85, 2.3.1.86
   NADPH + H+ + 3-oxodecanoyl-acp -> NADP + (R)-3-Hydroxydecanoyl-[acyl-carrier protein]  (cytosol)

5. (3R)-3-Hydroxybutanoyl-[acyl-carrier protein]:NADP+ oxidoreductase, EC 1.1.1.100, 2.3.1.85, 2.3.1.86
   NADP + (R)-3-Hydroxybutanoyl-[acyl-carrier protein] <-> NADPH + H+ + Acetoacetyl-ACP  (cytosol)

6. (3R)-3-Hydroxydodecanoyl-[acyl-carrier-protein]:NADP+ oxidoreductase, EC 1.1.1.100, 2.3.1.85, 2.3.1.86
   NADPH + H+ + 3-oxododecanoyl-acp -> NADP + D-3-Hydroxydodecanoyl-[acp]  (cytosol)

7. (3R)-3-Hydroxyoctanoyl-[acyl-carrier-protein]:NADP+ oxidoreductase, EC 1.1.1.100, 2.3.1.85, 2.3.1.86
   NADPH + H+ + 3-oxooctanoyl-acp -> NADP + (R)-3-Hydroxyoctanoyl-[acyl-carrier protein]  (cytosol)

8. (3R)-3-Hydroxytetradecanoyl-[acyl-carrier-protein]:NADP+, EC 1.1.1.100, 2.3.1.85, 2.3.1.86
   NADPH + H+ + 3-oxotetradecanoyl-acp -> NADP + HMA  (cytosol)

9. Oleoyl-[acyl-carrier-protein] hydrolase, EC 2.3.1.85, 3.1.2.14
   H2O + hexadecanoyl-acp -> H+ + Palmitate + ACP  (cytosol)

10. Dodecanoyl-[acyl-carrier-protein] hydrolase, EC 3.1.2.21, 3.1.2.14
   H2O + Dodecanoyl-ACP -> H+ + ddca + ACP  (cytosol)

11. 3oxoacyl-acp reductase (c18:0), EC 1.1.1.100
   NADPH + H+ + 3-Oxostearoyl-[acp] -> NADP + 3-Hydroxystearoyl-[acp]  (cytosol)

12. fatty-acyl-ACP hydrolase, EC 3.1.2.14, 3.1.2.-
   H2O + Decanoyl-ACP -> H+ + Decanoate + ACP  (cytosol)

13. fatty-acyl-ACP hydrolase, EC 3.1.2.14
   H2O + Myristoyl-ACP -> H+ + Myristic acid + ACP  (cytosol)

14. fatty-acyl-ACP hydrolase, EC 3.1.2.14, 3.1.2.-
   H2O + Octanoyl-ACP -> H+ + octanoate + ACP  (cytosol)

15. fatty-acyl-ACP hydrolase, EC 3.1.2.14
   H2O + Octadecanoyl-ACP -> H+ + ocdca + ACP  (cytosol)